Path2Models BMID000000141502: Biotin metabolism
Organism: Escherichia coli O139:H28 (strain E24377A / ETEC)
19 reactions and 19 genes.
The model assigns no subsystems; reactions are grouped by the KEGG pathway of their KEGG reaction, so a group may be only a fragment of its pathway. Arrows are two-way because the pipeline did not curate directions.

1. Biotinyl-5'-AMP:apo-[carboxylase] ligase (AMP-forming), EC 6.3.4.10, 6.3.4.11, 6.3.4.15, 6.3.4.9
   H(+) + AMP + Holo-[carboxylase] ⇌ biotinyl-5'-AMP + Apo-[carboxylase]  (intracellular)
   Genes: EcE24377A_4512

2. biotin:CoA ligase (AMP-forming), EC 6.2.1.11, 6.3.4.10, 6.3.4.11, 6.3.4.15, 6.3.4.9
   H(+) + ATP + biotin ⇌ diphosphate(3-) + biotinyl-5'-AMP  (intracellular)
   Genes: EcE24377A_4512

3. 6-Carboxyhyxanoate:CoA ligase (AMP-forming), EC 6.2.1.14
   diphosphate(3-) + AMP + pimeloyl-CoA(5-) ⇌ CoA + pimelate(2-) + ATP  (intracellular)
   Genes: MetaCyc_GH7P_833_MONOMER

4. 7,8-Diaminononanoate:carbon-dioxide cyclo-ligase, EC 6.3.3.3
   3 H(+) + dethiobiotin(1-) + ADP + phosphate ⇌ 7,8-diaminononanoate cation + CO(2) + ATP  (intracellular)
   Genes: EcE24377A_0841 or EcE24377A_1799 or MetaCyc_GH7P_1785_MONOMER or MetaCyc_GH7P_835_MONOMER

5. 6-Carboxyhexanoyl-CoA:L-alanine C-carboxyhexanoyltransferase (decarboxylating), EC 2.3.1.47
   H(+) + L-alanine zwitterion + pimeloyl-CoA(5-) ⇌ 8-amino-7-oxononanoic acid zwitterion + CoA + CO(2)  (intracellular)
   Genes: EcE24377A_0839 or EcE24377A_3445 or MetaCyc_GH7P_833_MONOMER

6. S-Adenosyl-L-methionine:8-amino-7-oxononanoate aminotransferase, EC 2.6.1.62
   8-amino-7-oxononanoic acid zwitterion + S-adenosyl-L-methionine ⇌ 7,8-diaminononanoate cation + S-adenosyl-4-methylthio-2-oxobutanoate  (intracellular)
   Genes: EcE24377A_0837 or MetaCyc_GH7P_831_MONOMER

7. RXN-11484.c, EC 2.3.1.47
   8-amino-7-oxononanoic acid zwitterion + CO(2) + holo-[acyl-carrier protein] ⇌ Pimelyl-[acyl-carrier protein] + L-alanine zwitterion  (intracellular)
   Genes: EcE24377A_0839 or EcE24377A_3445

8. pimelyl-[acyl-carrier protein] methyl ester hydrolase, EC 3.1.1.85
   Pimelyl-[acyl-carrier protein] + methanol ⇌ Pimelyl-[acyl-carrier protein] methyl ester + H2O  (intracellular)
   Genes: EcE24377A_3887

9. pimelyl-[acyl-carrier protein]-methyl-ester:NADP+ oxidoreductase, EC 1.3.1.10
   H(+) + NADPH + Enoylpimeloyl-[acp] methyl ester ⇌ Pimelyl-[acyl-carrier protein] methyl ester + NADP(+)  (intracellular)
   Genes: EcE24377A_1494

10. 3-hydroxyglutaryl-[acp]-methyl-ester:NADP+ oxidoreductase, EC 1.1.1.100
   H(+) + NADPH + 3-Ketoglutaryl-[acp] methyl ester ⇌ NADP(+) + 3-Hydroxyglutaryl-[acp] methyl ester  (intracellular)
   Genes: EcE24377A_1214

11. 3-hydroxyglutaryl-[acp]-methyl-ester hydro-lyase, EC 4.2.1.59
   H2O + Enoylglutaryl-[acp] methyl ester ⇌ 3-Hydroxyglutaryl-[acp] methyl ester  (intracellular)
   Genes: EcE24377A_0184

12. glutaryl-[acp]-methyl-ester:NADP+ oxidoreductase, EC 1.3.1.10
   H(+) + NADPH + Enoylglutaryl-[acp] methyl ester ⇌ NADP(+) + Glutaryl-[acp] methyl ester  (intracellular)
   Genes: EcE24377A_1494

13. glutaryl-[acp]-methyl-ester:malonyl-[acyl-carrier protein] C-acyltransferase (decarboxylating), EC 2.3.1.179, 2.3.1.41
   CO(2) + holo-[acyl-carrier protein] + 3-Ketopimeloyl-[acp] methyl ester ⇌ carboxyacetyl-[acyl-carrier protein] + Glutaryl-[acp] methyl ester  (intracellular)
   Genes: EcE24377A_2618 or EcE24377A_1216

14. S-adenosyl-L-methionine:malonyl-CoA O-methyltransferase, EC 2.1.1.197
   H(+) + S-adenosyl-L-homocysteine + Malonyl-[acp] methyl ester ⇌ S-adenosyl-L-methionine + carboxyacetyl-[acyl-carrier protein]  (intracellular)
   Genes: EcE24377A_0840

15. dethiobiotin:sulfur sulfurtransferase, EC 2.8.1.6
   2 H(+) + dethiobiotin(1-) + 2 S-adenosyl-L-methionine + 2 e(-) + a sulfur acceptor ⇌ biotin + 2 5'-deoxyadenosine + 2 L-methionine zwitterion  (intracellular)
   Genes: EcE24377A_0838

16. Biotin sulfoxide reductase, EC 1.-.-.-
   H2O + biotin + NADP(+) ⇌ H(+) + biotinate sulfoxide + NADPH  (intracellular)
   Genes: EcE24377A_4045

17. malonyl-[acyl-carrier protein]-methyl-ester:malonyl-[acyl-carrier protein] C-acyltransferase, EC 2.3.1.179, 2.3.1.41
   CO(2) + holo-[acyl-carrier protein] + 3-Ketoglutaryl-[acp] methyl ester ⇌ carboxyacetyl-[acyl-carrier protein] + Malonyl-[acp] methyl ester  (intracellular)
   Genes: EcE24377A_2618 or EcE24377A_1216

18. 3-hydroxypimeloyl-[acp]-methyl-ester:NADP+ oxidoreductase, EC 1.1.1.100
   H(+) + NADPH + 3-Ketopimeloyl-[acp] methyl ester ⇌ NADP(+) + 3-Hydroxypimeloyl-[acp] methyl ester  (intracellular)
   Genes: EcE24377A_1214

19. 3-hydroxypimeloyl-[acp]-methyl-ester hydro-lyase, EC 4.2.1.59
   H2O + Enoylpimeloyl-[acp] methyl ester ⇌ 3-Hydroxypimeloyl-[acp] methyl ester  (intracellular)
   Genes: EcE24377A_0184

Genes: EcE24377A_4512, EcE24377A_0838, EcE24377A_0841, EcE24377A_1799, MetaCyc_GH7P_1785_MONOMER, MetaCyc_GH7P_835_MONOMER, EcE24377A_0837, MetaCyc_GH7P_831_MONOMER, EcE24377A_0839, EcE24377A_3445, MetaCyc_GH7P_833_MONOMER, EcE24377A_3887, EcE24377A_0840, EcE24377A_1214, EcE24377A_0184, EcE24377A_1494, EcE24377A_2618, EcE24377A_1216, EcE24377A_4045